One subsystem of KBase model GCF_000007525.1, a genome-scale metabolic model of Bifidobacterium longum NCC2705: 8 reactions and 5 genes.
The model file names no subsystems; reactions are grouped by the subsystem or pathway that their identifiers have in BiGG, VMH, KEGG or MetaCyc, so a group may be only a fragment of its pathway.

1. rxn03012, EC 3.5.99.-
   L-2-Amino-6-oxopimelate → H2O + H+ + tetrahydrodipicolinate  (cytosol)
   KEGG R04336

2. Succinyl-CoA:2,3,4,5-tetrahydropyridine-2,6-dicarboxylate N-succinyltransferase, EC 2.3.1.117
   CoA + N-Succinyl-L-2-amino-6-oxopimelate → H2O + Succinyl-CoA + tetrahydrodipicolinate  (cytosol)
   Genes: BL1734
   KEGG R04365

3. N-Succinyl-LL-2,6-diaminoheptanedioate amidohydrolase, EC 3.5.1.18
   H2O + N-Succinyl-L-2,6-diaminopimelate ⇌ Succinate + LL-2,6-Diaminopimelate  (cytosol)
   Genes: BL1280
   KEGG R02734

4. LL-2,6-Diaminoheptanedioate 2-epimerase, EC 5.1.1.7
   LL-2,6-Diaminopimelate ⇌ meso-2,6-Diaminopimelate  (cytosol)
   Genes: BL0087
   KEGG R02735

5. UDP-N-acetylmuramoyl-L-alanyl-D-glutamate:(L)-meso-2,6-diaminoheptanedioate gamma-ligase (ADP-forming), EC 6.3.2.13
   ATP + meso-2,6-Diaminopimelate + UDP-N-acetylmuramoyl-L-alanyl-D-glutamate → ADP + Phosphate + H+ + UDP-N-acetylmuramoyl-L-alanyl-D-gamma-glutamyl-meso-2-6-diaminopimelate  (cytosol)
   Genes: BL1318
   KEGG R02788

6. UDP-N-acetylmuramoyl-L-alanyl-D-glutamyl-meso-2,6-diaminoheptanedioate:D-alanyl-D-alanine ligase(ADP-forming), EC 6.3.2.10, 6.3.2.15
   ATP + Ala-Ala + UDP-N-acetylmuramoyl-L-alanyl-D-gamma-glutamyl-meso-2-6-diaminopimelate → ADP + Phosphate + H+ + UDP-N-acetylmuramoyl-L-alanyl-D-glutamyl-6-carboxy-L-lysyl-D-alanyl- D-alanine  (cytosol)
   KEGG R04617

7. meso-2,6-diaminoheptanedioate carboxy-lyase (L-lysine-forming), EC 4.1.1.20
   H+ + meso-2,6-Diaminopimelate → CO2 + L-Lysine  (cytosol)
   Genes: BL1273
   KEGG R00451

8. 2,3,4,5-Tetrahydrodipicolinate:NADP+ oxidoreductase, EC 1.3.1.26
   NADPH + H+ + Dihydrodipicolinate → NADP + tetrahydrodipicolinate  (cytosol)
   KEGG R04199

Subsystem: Lysine biosynthesis